Evidenced-Zma-Model_SEED_model (cropsinsilico/tissue-specific-FBA-models): superpathway of acetyl-CoA biosynthesis
Organism: Zea mays
8 reactions and 14 genes.
The model file names no subsystems; reactions are grouped by the subsystem or pathway that their identifiers have in BiGG, VMH, KEGG or MetaCyc, so a group may be only a fragment of its pathway.

1. RXN0-1132 (rxn25977_n0), EC 1.8.1.4
   NAD + Pyruvate-dehydrogenase-dihydrolipoate <=> NADH + H+ + Pyruvate-dehydrogenase-lipoate  (nucleus_0)
   Genes: GRMZM2G152958_T02.CDS or GRMZM2G152958_T01.CDS or GRMZM2G073774_T01.CDS

2. dihydrolipoyl acetyltransferase (rxn25978_c0), EC 2.3.1.12
   Pyruvate-dehydrogenase-acetylDHlipoyl + CoA => Acetyl-CoA + Pyruvate-dehydrogenase-dihydrolipoate  (cytosol_0)
   Genes: GRMZM2G121200_T01.CDS or GRMZM2G036534_T01.CDS or GRMZM2G161969_T01.CDS or GRMZM2G117786_T01.CDS or GRMZM2G015132_T01.CDS or GRMZM2G165176_T01.CDS or GRMZM2G082664_T01.CDS or GRMZM2G058702_T01.CDS or GRMZM2G036534_T02.CDS

3. RXN0-1132 (rxn25977_c0), EC 1.8.1.4
   NAD + Pyruvate-dehydrogenase-dihydrolipoate <=> NADH + H+ + Pyruvate-dehydrogenase-lipoate  (cytosol_0)
   Genes: GRMZM2G152958_T02.CDS or GRMZM2G152958_T01.CDS or GRMZM2G145595_T02.CDS or GRMZM2G145595_T01.CDS or GRMZM2G073774_T01.CDS

4. Lipoate acetyltransferase d0 (rxn28551_d0), EC 2.3.1.12
   Pyruvate-dehydrogenase-acetylDHlipoyl + CoA => Acetyl-CoA + Pyruvate-dehydrogenase-dihydrolipoate  (plastid_0)
   Genes: GRMZM2G036534_T01.CDS or GRMZM2G117786_T01.CDS or GRMZM2G121200_T01.CDS or GRMZM2G165176_T01.CDS or GRMZM2G058702_T01.CDS or GRMZM2G036534_T02.CDS

5. RXN0-1132 (rxn28549_d0), EC 1.8.1.4
   NAD + Pyruvate-dehydrogenase-dihydrolipoate <=> NADH + H+ + Pyruvate-dehydrogenase-lipoate  (plastid_0)
   Genes: GRMZM2G152958_T02.CDS or GRMZM2G152958_T01.CDS or GRMZM2G145595_T02.CDS or GRMZM2G145595_T01.CDS or GRMZM2G073774_T01.CDS

6. Lipoate acetyltransferase m0 (rxn28552_m0), EC 2.3.1.12
   Pyruvate-dehydrogenase-acetylDHlipoyl + CoA => Acetyl-CoA + Pyruvate-dehydrogenase-dihydrolipoate  (mitochondria_0)
   Genes: GRMZM2G161969_T01.CDS or GRMZM2G015132_T01.CDS or GRMZM2G082664_T01.CDS

7. RXN0-1132 (rxn28550_m0), EC 1.8.1.4
   NAD + Pyruvate-dehydrogenase-dihydrolipoate => NADH + H+ + Pyruvate-dehydrogenase-lipoate  (mitochondria_0)
   Genes: unknown gene

8. RXN0-1132 (rxn38513_r0), EC 1.8.1.4
   NAD + Pyruvate-dehydrogenase-dihydrolipoate <=> NADH + H+ + Pyruvate-dehydrogenase-lipoate  (endoplasmic_Reticulum_0)
   Genes: GRMZM2G152958_T02.CDS or GRMZM2G152958_T01.CDS or GRMZM2G145595_T02.CDS or GRMZM2G145595_T01.CDS or GRMZM2G073774_T01.CDS

Genes: GRMZM2G152958_T02.CDS, GRMZM2G152958_T01.CDS, GRMZM2G145595_T02.CDS, GRMZM2G145595_T01.CDS, GRMZM2G073774_T01.CDS, GRMZM2G121200_T01.CDS, GRMZM2G036534_T01.CDS, GRMZM2G161969_T01.CDS, GRMZM2G117786_T01.CDS, GRMZM2G015132_T01.CDS, GRMZM2G165176_T01.CDS, GRMZM2G082664_T01.CDS, GRMZM2G058702_T01.CDS, GRMZM2G036534_T02.CDS